One subsystem of ModelinRefCondition_hpyr (SystemsBioinformatics/cbmpy), a genome-scale metabolic model of an organism or community that the file does not name: 40 reactions.
The model file names no subsystems; reactions are grouped by the subsystem or pathway that their identifiers have in BiGG, VMH, KEGG or MetaCyc, so a group may be only a fragment of its pathway.

reaction | equation | compartment | EC | gene rule | PMID
nicotinate-nucleotide adenylyltransferase reversible | ATP + H+ + Nicotinate D-ribonucleotide <-> Diphosphate + Deamino-NAD+ | cytosol | 2.7.7.1, 2.7.7.18 | - | -
5'-nucleotidase (AMP) | H2O + AMP -> Phosphate + Adenosine | cytosol | 3.1.3.5 | - | -
purine-nucleoside phosphorylase (Adenosine) | Phosphate + Adenosine <-> Adenine + alpha-D-Ribose 1-phosphate | cytosol | 2.4.2.1 | - | -
adenine phosphoribosyltransferase | Adenine + 5-Phospho-alpha-D-ribose 1-diphosphate -> Diphosphate + AMP | cytosol | 2.4.2.7, 2.4.2.8 | - | -
ribonucleoside-diphosphate reductase (UDP) | UDP + Reduced thioredoxin -> H2O + dUDP + Oxidized thioredoxin | cytosol | 1.17.4.1 | - | -
nucleoside-diphosphate kinase (ATP_dUDP) | ATP + dUDP <-> ADP + dUTP | cytosol | 2.7.4.6 | - | -
uridylate kinase (dUMP) | ATP + dUMP <-> ADP + dUDP | cytosol | 2.7.4.13, 2.7.4.4, 2.7.4.9 | - | -
thymidylate synthase | 5,10-Methylenetetrahydrofolate + dUMP -> 7,8-Dihydrofolate + dTMP | cytosol | 2.1.1.45 | - | -
dTMP kinase | ATP + dTMP <-> ADP + dTDP | cytosol | 2.7.4.12, 2.7.4.13, 2.7.4.9 | - | -
nucleoside-diphosphate kinase (ATP_dTDP) | ATP + dTDP <-> ADP + dTTP | cytosol | 2.7.4.6 | - | -
nucleoside-diphosphate kinase (ATP_UDP) | ATP + UDP <-> ADP + UTP | cytosol | 2.7.4.6 | - | -
Nucleoside triphosphate pyrophosphorylase (utp) | H2O + UTP -> H+ + Diphosphate + UMP | cytosol | 3.6.1.8, 3.6.1.9 | - | -
UMP kinase | ATP + UMP <-> ADP + UDP | cytosol | 2.7.4.14, 2.7.4.22, 2.7.4.4 | - | -
nucleoside-diphosphate kinase (ATP_GDP) | ATP + GDP <-> ADP + GTP | cytosol | 2.7.4.6 | - | -
pyruvate kinase(3) | H+ + GDP + Phosphoenolpyruvate -> GTP + Pyruvate | cytosol | 2.7.1.40 | - | -
pyruvate kinase(2) | H+ + Phosphoenolpyruvate + UDP -> Pyruvate + UTP | cytosol | 2.7.1.40 | - | -
guanylate cyclase | GTP -> Diphosphate + 3',5'-Cyclic GMP | cytosol | 4.6.1.1, 4.6.1.2 | - | -
ADPribose diphosphatase | H2O + ADPribose -> 2 H+ + AMP + alpha-D-Ribose 5-phosphate | cytosol | 3.6.1.13 | - | -
thymidine kinase (ATP_thymidine) | ATP + Thymidine -> ADP + H+ + dTMP | cytosol | 2.7.1.145, 2.7.1.21 | - | -
Nucleoside triphosphate pyrophosphorylase (itp) | ITP + H2O -> IMP + Diphosphate + H+ | cytosol | 3.6.1.-, 3.6.1.8, 3.6.1.9 | - | -
ribonucleoside-diphosphate reductase (GDP) | GDP + Reduced thioredoxin -> H2O + dGDP + Oxidized thioredoxin | cytosol | 1.17.4.1 | - | -
nucleoside-diphosphate kinase (ATP_dGDP) | ATP + dGDP <-> ADP + dGTP | cytosol | 2.7.4.6 | - | -
Nucleoside triphosphate tripolyhydrolase | H2O + dGTP -> Inorganic triphosphate + Deoxyguanosine | cytosol | 3.1.5.1 | - | -
ribonucleoside-diphosphate reductase (ADP) | ADP + Reduced thioredoxin -> H2O + dADP + Oxidized thioredoxin | cytosol | 1.17.4.1 | - | -
nucleoside-diphosphate kinase (ATP_dADP) | ATP + dADP <-> ADP + dATP | cytosol | 2.7.4.6 | - | -
cytidylate kinase (CMP) | ATP + CMP <-> ADP + CDP | cytosol | 2.7.4.14, 2.7.4.25 | - | -
nucleoside-diphosphate kinase (ATP_CDP) | ATP + CDP <-> ADP + CTP | cytosol | 2.7.4.6 | - | -
Nucleoside triphosphate pyrophosphorylase (ctp) | H2O + CTP -> H+ + Diphosphate + CMP | cytosol | 3.6.1.65, 3.6.1.8, 3.6.1.9 | - | -
pyruvate kinase(4) | H+ + CDP + Phosphoenolpyruvate -> Pyruvate + CTP | cytosol | 2.7.1.40 | - | -
ribonucleoside-diphosphate reductase (CDP) | CDP + Reduced thioredoxin -> H2O + dCDP + Oxidized thioredoxin | cytosol | 1.17.4.1 | - | -
nucleoside-diphosphate kinase (ATP_dCDP) | ATP + dCDP <-> ADP + dCTP | cytosol | 2.7.4.6 | - | -
dCTP deaminase | H+ + H2O + dCTP -> Ammonium + dUTP | cytosol | 3.5.4.13 | - | -
5'-nucleotidase (CMP) | H2O + CMP -> Phosphate + Cytidine | cytosol | 3.1.3.5, 3.1.3.91 | - | -
adenylate kinase | ATP + AMP <-> 2 ADP | cytosol | 2.7.4.3 | - | -
Nucleoside triphosphate pyrophosphorylase (gtp) | H2O + GTP -> H+ + Diphosphate + GMP | cytosol | 3.6.1.-, 3.6.1.8, 3.6.1.9 | - | -
guanylate kinase (GMP_ATP) | ATP + GMP <-> ADP + GDP | cytosol | 2.7.4.8 | - | -
adenylate cyclase | ATP -> Diphosphate + 3',5'-Cyclic AMP, Adenosine 3[-,5[-cyclic monophosphate, Cyclic adenylic acid | cytosol | 4.6.1.1 | - | -
AMP nucleosidase | H2O + AMP -> alpha-D-Ribose 5-phosphate + Adenine | cytosol | 3.2.2.4 | - | -
Cytosine deaminase | H+ + H2O + Cytosine -> Ammonium + Uracil | cytosol | 3.5.4.1 | - | -
uracil phosphoribosyltransferase | 5-Phospho-alpha-D-ribose 1-diphosphate + Uracil -> Diphosphate + UMP | cytosol | 2.4.2.9 | - | -

Subsystem: Nucleotide Salvage Pathway